Alanine and Aspartate Metabolism in an organism or community that the file does not name
Subsystem of GCF_009874055.1 (pascalaldo/bigg_models_data), a genome-scale metabolic model of an organism or community that the file does not name. It holds 9 reactions and 16 genes.
The model file names no subsystems; reactions are grouped by the subsystem or pathway that their identifiers have in BiGG, VMH, KEGG or MetaCyc, so a group may be only a fragment of its pathway.

reaction | equation | compartment | EC | gene rule | PMID
Alanine racemase | L-Alanine <-> D-Alanine | cytosol | 5.1.1.1 | CLOINNGCF_009874055_05360 or CLOINNGCF_009874055_09785 or CLOINNGCF_009874055_19410 or CLOINNGCF_009874055_21260 | -
L-alanine transaminase | 2-Oxoglutarate + L-Alanine <-> L-Glutamate + Pyruvate | cytosol | 2.6.1.2 | CLOINNGCF_009874055_16450 or CLOINNGCF_009874055_17290 | -
Aspartate transaminase | 2-Oxoglutarate + L-Aspartate <-> L-Glutamate + Oxaloacetate | cytosol | 2.6.1.1 | CLOINNGCF_009874055_09335 or CLOINNGCF_009874055_17745 | -
E L-alanine-alpha-keto acid aminotransferase | L-Alanine + Oxaloacetate <-> L-Aspartate + Pyruvate | cytosol | 2.6.1.12 | CLOINNGCF_009874055_20895 | -
Asparagine synthase (glutamine-hydrolysing) | L-Aspartate + ATP + L-Glutamine + H2O -> AMP + L-Asparagine + L-Glutamate + H+ + Diphosphate | cytosol | 6.3.5.4 | CLOINNGCF_009874055_11000 or CLOINNGCF_009874055_12980 or CLOINNGCF_009874055_13715 | -
L-asparaginase | L-Asparagine + H2O -> L-Aspartate + Ammonium | cytosol | 3.5.1.1, 3.5.1.38, 3.5.5.4 | CLOINNGCF_009874055_12980 or CLOINNGCF_009874055_20615 | -
Asparagine synthetase | L-Aspartate + ATP + Ammonium -> AMP + L-Asparagine + H+ + Diphosphate | cytosol | 6.3.1.1, 6.3.5.4 | CLOINNGCF_009874055_06800 | -
Aspartate racemase | D-Aspartate <-> L-Aspartate | cytosol | 5.1.1.13 | CLOINNGCF_009874055_20115 | -
L-aspartase | L-Aspartate -> Fumarate + Ammonium | cytosol | 4.3.1.1 | CLOINNGCF_009874055_13775 | -